AGORA2 Staphylococcus aureus M0528: Citric acid cycle
Organism: Staphylococcus aureus M0528
21 reactions and 20 genes.

1. aconitase (half-reaction A, Citrate hydro-lyase), EC 4.2.1.3
   Citrate <-> cis-Aconitate + H2O  (cytosol)
   Genes: U1M_RS16310 and unknown gene

2. aconitase (half-reaction B, Isocitrate hydro-lyase), EC 4.2.1.3
   cis-Aconitate + H2O <-> Isocitrate  (cytosol)
   Genes: U1M_RS16310 and unknown gene

3. isocitrate dehydrogenase NAD irreversible
   Isocitrate + NAD+ -> 2-Oxoglutarate + CO2 + NADH  (cytosol)

4. 2-oxoglutarate synthase (rev), EC 1.2.7.3
   CO2 + Reduced ferredoxin + Succinyl-CoA <-> 2-Oxoglutarate + CoA + Oxidized ferredoxin + H+  (cytosol)
   Genes: 1158682.3.1223_15.peg

5. 2-oxoglutarate dehydrogenase, EC 1.2.4.2
   2-Oxoglutarate + H+ + Thiamine diphosphate -> 3-Carboxy-1-hydroxypropyl-ThPP + CO2  (cytosol)
   Genes: 1158682.3.1344_12.peg or 1158682.3.1345_11.peg

6. 3-Carboxy-1-hydroxypropyl-ThPP:lipoamide, EC 1.2.4.2
   3-Carboxy-1-hydroxypropyl-ThPP + lipoamide <-> S-Succinyldihydrolipoamide + Thiamine diphosphate  (cytosol)
   Genes: 1158682.3.1344_12.peg or 1158682.3.1345_11.peg

7. Isocitrate Dehydrogenase (NADP), EC 1.1.1.42
   Isocitrate + NADP+ -> 2-Oxoglutarate + CO2 + NADPH  (cytosol)
   Genes: 1158682.3.1711_7.peg

8. Oxaloacetate synthase, reversible, EC 2.3.3.1, 2.3.3.3, 4.1.3.7
   Citrate + CoA + H+ <-> Acetyl-CoA + H2O + Oxaloacetate  (cytosol)
   Genes: 1158682.3.1712.peg

9. Malate Dehydrogenase, EC 1.1.1.299, 1.1.1.37
   L-malate + NAD+ <-> H+ + NADH + Oxaloacetate  (cytosol)
   Genes: 1158682.3.185_38.peg

10. phosphoenolpyruvate carboxykinase, EC 4.1.1.49
   ATP + Oxaloacetate -> ADP + CO2 + Phosphoenolpyruvate  (cytosol)
   Genes: 1158682.3.1802_20.peg

11. succinate dehyrdogenase, EC 1.3.99.1
   FADH2 + Ubiquinone-8 <-> FAD + Ubiquinol-8  (cytosol)
   Genes: (U1M_RS15295 and U1M_RS15300) or U1M_RS15290

12. fumarate reductase, EC 1.3.99.1
   Fumarate + Ubiquinol-8 -> Ubiquinone-8 + Succinate  (cytosol)

13. succinate dehydrogenase, EC 1.3.5.2
   FAD + Succinate <-> FADH2 + Fumarate  (cytosol)
   Genes: U1M_RS15295 and U1M_RS15300 and U1M_RS15290

14. Fumarase, EC 4.2.1.2
   Fumarate + H2O <-> L-malate  (cytosol)
   Genes: 1158682.3.1863_36.peg

15. (S)-Malate:FAD oxidoreductase, irreversible
   FAD + L-malate -> FADH2 + Oxaloacetate  (cytosol)
   Genes: U1M_RS09150 or U1M_RS10340

16. Malate dehydrogenase (ubiquinone 8 as acceptor), EC 1.1.5.4
   L-malate + Ubiquinone-8 -> Oxaloacetate + Ubiquinol-8  (cytosol)
   Genes: 1158682.3.2369_40.peg

17. Malate dehydrogenase (menaquinone 8 as acceptor), EC 1.1.5.4
   L-malate + Menaquinone 8 -> Menaquinol 8 + Oxaloacetate  (cytosol)
   Genes: 1158682.3.2369_40.peg

18. succinate dehydrogenase (irreversible), EC 1.3.5.2
   Ubiquinone-8 + Succinate -> Fumarate + Ubiquinol-8  (cytosol)
   Genes: 1158682.3.1074_32.peg or 1158682.3.1075_27.peg or 1158682.3.1076_28.peg

19. succinate dehydrogenase (irreversible) (menaquinone8)
   Menaquinone 8 + Succinate -> Fumarate + Menaquinol 8  (cytosol)
   Genes: 1158682.3.1074_32.peg or 1158682.3.1075_27.peg or 1158682.3.1076_28.peg

20. succinyl-CoA synthetase (ADP-forming), EC 6.2.1.5
   ATP + CoA + Succinate <-> ADP + phosphate + Succinyl-CoA  (cytosol)
   Genes: 1158682.3.1177_21.peg or 1158682.3.1178_20.peg

21. succinyl-CoA:enzyme N6-(dihydrolipoyl)lysine S-succinyltransferase, irreversible
   dihydrolipoamide + Succinyl-CoA -> S-Succinyldihydrolipoamide + CoA  (cytosol)
   Genes: 1158682.3.1344_12.peg or 1158682.3.1345_11.peg